One subsystem of BU (cumbof/muODE), a genome-scale metabolic model of an organism or community that the file does not name: 5 reactions and 3 genes.

1. D-fructose-1,6-bisphosphate D-glyceraldehyde-3-phosphate-lyase (glycerone-phosphate-forming), EC 4.1.2.13
   D-fructose-1,6-bisphosphate <-> Glycerone-phosphate + Glyceraldehyde3-phosphate  (cytosol)
   Genes: CP102263_1_2142
   KEGG R01068; MetaNetX MNXR99459

2. Sedoheptulose 1,7-bisphosphate D-glyceraldehyde-3-phosphate-lyase, EC 4.1.2.13
   Sedoheptulose 1,7-bisphosphate <-> Glycerone-phosphate + D-Erythrose4-phosphate  (cytosol)
   Genes: CP102263_1_2142
   KEGG R01829; MetaNetX MNXR99461

3. D-Fructose 1-phosphate D-glyceraldehyde-3-phosphate-lyase, EC 4.1.2.13
   D-fructose-1-phosphate <-> Glycerone-phosphate + D-Glyceraldehyde  (cytosol)
   Genes: CP102263_1_2142
   KEGG R02568; MetaNetX MNXR99460

4. beta-D-fructose-1,6-bisphosphate D-glyceraldehyde-3-phosphate-lyase (glycerone-phosphate-forming), EC 4.1.2.13
   1,6-di-O-phosphonato-beta-D-fructofuranose <-> Glycerone-phosphate + Glyceraldehyde3-phosphate  (cytosol)
   Genes: CP102263_1_2142

5. ATP:Sedoheptulose 7-phosphate 1-phosphotransferase, EC 2.7.1.11
   ATP + Sedoheptulose7-phosphate -> H+ + ADP + Sedoheptulose 1,7-bisphosphate  (cytosol)
   Genes: CP102263_1_1115 or CP102263_1_3736
   KEGG R01843; MetaNetX MNXR102510

Genes: CP102263_1_2142, CP102263_1_1115, CP102263_1_3736

Subsystem: sedoheptulose bisphosphate bypass